A KEGG organism pathway
Organism: Staphylococcus aureus subsp. aureus ST228/15532 (MRSA) (Prokaryotes > Bacteria > Bacilli > Staphylococcus)
The steps and any description are KEGG's general ones. This genome's genes are matched to them by orthology.

[Genes]
* mutS (SAI3T3_1009320): DNA mismatch repair protein MutS [K03555]
* mutS2 (SAI3T3_1008150): MutS2 protein [K07456]
* mutL (SAI3T3_1009330): DNA mismatch repair protein mutL [K03572]
* SAI3T3_1014450: ATP-dependent DNA helicase PcrA [K03657; EC 5.6.2.4]
* xseA (SAI3T3_1011070): Exodeoxyribonuclease=7 large subunit [K03601; EC 3.1.11.6]
* SAI3T3_1011880: Similar to single-strand DNA-specific exonuclease [K07462; EC 3.1.-.-]
* ssb (SAI3T3_1002810): Single-stranded DNA-binding protein [K03111]
* SAI3T3_1012420: DNA polymerase III, alpha subunit [K02337; EC 2.7.7.7]
* polC (SAI3T3_1009080): DNA polymerase III polC-type [K03763; EC 2.7.7.7]
* dnaN (SAI3T3_1000020): DNA polymerase III subunit beta [K02338; EC 2.7.7.7]
* dnaX (SAI3T3_1003520): DNA polymerase III gamma and tau subunits [K02343; EC 2.7.7.7]
* SAI3T3_1011530: Putative uncharacterized protein [K02340; EC 2.7.7.7]
* SAI3T3_1003600: Putative Probable DNA polymerase III delta prime subunit [K02341; EC 2.7.7.7]
* SAI3T3_1014350: DNA polymerase III, alpha chain PolC-type [K02342; EC 2.7.7.7]
* ligA (SAI3T3_1014440): DNA ligase [K01972; EC 6.5.1.2]

Name of this pathway: Mismatch repair - Staphylococcus aureus subsp. aureus ST228/15532 (MRSA)
KEGG pathway sauk03430
Class: Genetic Information Processing > Replication and repair
